Biosynthesis of amino acids - Candidatus Viadribacter manganicus
KEGG pathway cbot01230
Organism: Candidatus Viadribacter manganicus (Prokaryotes > Bacteria > Alphaproteobacteria > Viadribacter)
Derived from the reference map by orthology, which does not show that the pathway is active here.
Class: Pathway map

This map presents a modular architecture of the biosynthesis pathways of twenty amino acids, which may be viewed as consisting of the core part and its extensions. The core part is the KEGG module for conversion of three-carbon compounds from glyceraldehyde-3P to pyruvate, together with the pathways around serine and glycine. This KEGG module is the most conserved one in the KEGG MODULE database and is found in almost all the completely sequenced genomes. The extensions are the pathways containing the reaction modules RM001, RM033, RM032, and RM002 for biosynthesis of branched-chain amino acids (left) and basic amino acids (bottom), and the pathways for biosynthesis of histidine and aromatic amino acids (top right). It is interesting to note that the so-called essential amino acids that cannot be synthesized in human and other organisms generally appear in these extensions. Furthermore, the bottom extension of basic amino acids appears to be most divergent containing multiple pathways for lysine biosynthesis and multiple gene sets for arginine biosynthesis.

## Lysine biosynthesis, succinyl-DAP pathway, aspartate => lysine (module M00016, complete in this genome)
(1) L-Aspartate => 4-Phospho-L-aspartate. ATP + L-Aspartate <=> ADP + 4-Phospho-L-aspartate (R00480, EC 2.7.2.4). Catalysed by aspartate kinase: ATE48_19190.
(2) 4-Phospho-L-aspartate => L-Aspartate 4-semialdehyde. L-Aspartate 4-semialdehyde + Orthophosphate + NADP+ <=> 4-Phospho-L-aspartate + NADPH + H+ (R02291, EC 1.2.1.11). Catalysed by aspartate-semialdehyde dehydrogenase: ATE48_08660, ATE48_12315.
(3) L-Aspartate 4-semialdehyde => (2S,4S)-4-Hydroxy-2,3,4,5-tetrahydrodipicolinate. L-Aspartate 4-semialdehyde + Pyruvate <=> (2S,4S)-4-Hydroxy-2,3,4,5-tetrahydrodipicolinate + H2O (R10147, EC 4.3.3.7). Catalysed by 4-hydroxy-tetrahydrodipicolinate synthase: ATE48_01300.
(4) (2S,4S)-4-Hydroxy-2,3,4,5-tetrahydrodipicolinate => 2,3,4,5-Tetrahydrodipicolinate. 2,3,4,5-Tetrahydrodipicolinate + NAD+ + H2O <=> (2S,4S)-4-Hydroxy-2,3,4,5-tetrahydrodipicolinate + NADH + H+ (R04198, EC 1.17.1.8). Catalysed by 4-hydroxy-tetrahydrodipicolinate reductase: ATE48_10290. Alternatively: 2,3,4,5-Tetrahydrodipicolinate + NADP+ + H2O <=> (2S,4S)-4-Hydroxy-2,3,4,5-tetrahydrodipicolinate + NADPH + H+ (R04199, EC 1.17.1.8). Catalysed by 4-hydroxy-tetrahydrodipicolinate reductase: ATE48_10290.
(5) 2,3,4,5-Tetrahydrodipicolinate => N-Succinyl-2-L-amino-6-oxoheptanedioate. Succinyl-CoA + 2,3,4,5-Tetrahydrodipicolinate + H2O <=> CoA + N-Succinyl-2-L-amino-6-oxoheptanedioate (R04365, EC 2.3.1.117). Catalysed by 2,3,4,5-tetrahydropyridine-2,6-dicarboxylate N-succinyltransferase: ATE48_04100.
(6) N-Succinyl-2-L-amino-6-oxoheptanedioate => N-Succinyl-LL-2,6-diaminoheptanedioate. N-Succinyl-LL-2,6-diaminoheptanedioate + 2-Oxoglutarate <=> N-Succinyl-2-L-amino-6-oxoheptanedioate + L-Glutamate (R04475, EC 2.6.1.17). Catalysed by acetylornithine/N-succinyldiaminopimelate aminotransferase: ATE48_05610; N-succinyldiaminopimelate aminotransferase: ATE48_10465.
(7) N-Succinyl-LL-2,6-diaminoheptanedioate => LL-2,6-Diaminoheptanedioate. N-Succinyl-LL-2,6-diaminoheptanedioate + H2O <=> Succinate + LL-2,6-Diaminoheptanedioate (R02734, EC 3.5.1.18). Catalysed by succinyl-diaminopimelate desuccinylase: ATE48_04115.
(8) LL-2,6-Diaminoheptanedioate <=> meso-2,6-Diaminoheptanedioate (R02735, EC 5.1.1.7). Catalysed by diaminopimelate epimerase: ATE48_01415.
(9) meso-2,6-Diaminoheptanedioate => L-Lysine. meso-2,6-Diaminoheptanedioate <=> L-Lysine + CO2 (R00451, EC 4.1.1.20). Catalysed by diaminopimelate decarboxylase: ATE48_05235.

## Tryptophan biosynthesis, chorismate => tryptophan (module M00023, complete in this genome)
(1) Chorismate => Anthranilate. Chorismate + Ammonia <=> Anthranilate + Pyruvate + H2O (R00985, EC 4.1.3.27). Catalysed by anthranilate synthase component I: ATE48_00665; anthranilate synthase component II: ATE48_00675. Alternatively: Chorismate + L-Glutamine <=> Anthranilate + Pyruvate + L-Glutamate (R00986, EC 4.1.3.27). Catalysed by anthranilate synthase component I: ATE48_00665; anthranilate synthase component II: ATE48_00675.
(2) Anthranilate => N-(5-Phospho-D-ribosyl)anthranilate. N-(5-Phospho-D-ribosyl)anthranilate + Diphosphate <=> Anthranilate + 5-Phospho-alpha-D-ribose 1-diphosphate (R01073, EC 2.4.2.18). Catalysed by anthranilate phosphoribosyltransferase: ATE48_00680.
(3) N-(5-Phospho-D-ribosyl)anthranilate <=> 1-(2-Carboxyphenylamino)-1-deoxy-D-ribulose 5-phosphate (R03509, EC 5.3.1.24). Catalysed by phosphoribosylanthranilate isomerase: ATE48_12405.
(4) 1-(2-Carboxyphenylamino)-1-deoxy-D-ribulose 5-phosphate => Indoleglycerol phosphate. 1-(2-Carboxyphenylamino)-1-deoxy-D-ribulose 5-phosphate <=> Indoleglycerol phosphate + CO2 + H2O (R03508, EC 4.1.1.48). Catalysed by indole-3-glycerol phosphate synthase: ATE48_00685.
(5) Indoleglycerol phosphate => L-Tryptophan. L-Serine + Indoleglycerol phosphate <=> L-Tryptophan + D-Glyceraldehyde 3-phosphate + H2O (R02722, EC 4.2.1.20). Catalysed by tryptophan synthase alpha chain: trpA (ATE48_12390); tryptophan synthase beta chain: ATE48_12400.

## Ornithine biosynthesis, glutamate => ornithine (module M00028, complete in this genome)
(1) L-Glutamate => N-Acetyl-L-glutamate. Acetyl-CoA + L-Glutamate <=> CoA + N-Acetyl-L-glutamate (R00259, EC 2.3.1.1). Catalysed by glutamate N-acetyltransferase / amino-acid N-acetyltransferase: ATE48_13730; N-acetylglutamate synthase: ATE48_04290.
(2) N-Acetyl-L-glutamate => N-Acetyl-L-glutamate 5-phosphate. ATP + N-Acetyl-L-glutamate <=> ADP + N-Acetyl-L-glutamate 5-phosphate (R02649, EC 2.7.2.8). Catalysed by acetylglutamate kinase: ATE48_04085.
(3) N-Acetyl-L-glutamate 5-phosphate => N-Acetyl-L-glutamate 5-semialdehyde. N-Acetyl-L-glutamate 5-semialdehyde + Orthophosphate + NADP+ <=> N-Acetyl-L-glutamate 5-phosphate + NADPH + H+ (R03443, EC 1.2.1.38). Catalysed by N-acetyl-gamma-glutamyl-phosphate reductase: ATE48_01035.
(4) N-Acetyl-L-glutamate 5-semialdehyde => N-Acetylornithine. N-Acetylornithine + 2-Oxoglutarate <=> N-Acetyl-L-glutamate 5-semialdehyde + L-Glutamate (R02283, EC 2.6.1.11). Catalysed by acetylornithine/N-succinyldiaminopimelate aminotransferase: ATE48_05610.
(5) N-Acetylornithine => L-Ornithine. N-Acetylornithine + H2O <=> Acetate + L-Ornithine (R00669, EC 3.5.1.16). Catalysed by acetylornithine deacetylase: ATE48_05910. Alternatively: N-Acetylornithine + L-Glutamate <=> L-Ornithine + N-Acetyl-L-glutamate (R02282, EC 2.3.1.35). Catalysed by glutamate N-acetyltransferase / amino-acid N-acetyltransferase: ATE48_13730.

## Glycolysis, core module involving three-carbon compounds (module M00002, complete in this genome)
(1) Glycerone phosphate <=> D-Glyceraldehyde 3-phosphate. D-Glyceraldehyde 3-phosphate <=> Glycerone phosphate (R01015, EC 5.3.1.1). Catalysed by triosephosphate isomerase (TIM): ATE48_00655.
(2) D-Glyceraldehyde 3-phosphate <=> 3-Phospho-D-glyceroyl phosphate. D-Glyceraldehyde 3-phosphate + Orthophosphate + NAD+ <=> 3-Phospho-D-glyceroyl phosphate + NADH + H+ (R01061, EC 1.2.1.12). Catalysed by glyceraldehyde 3-phosphate dehydrogenase (phosphorylating): gapA (ATE48_06325).
(3) 3-Phospho-D-glyceroyl phosphate <=> 3-Phospho-D-glycerate. ATP + 3-Phospho-D-glycerate <=> ADP + 3-Phospho-D-glyceroyl phosphate (R01512, EC 2.7.2.3). Catalysed by phosphoglycerate kinase: pgk (ATE48_06350).
(4) 3-Phospho-D-glycerate <=> 2-Phospho-D-glycerate. 2-Phospho-D-glycerate <=> 3-Phospho-D-glycerate (R01518, EC 5.4.2.11). Catalysed by 2,3-bisphosphoglycerate-dependent phosphoglycerate mutase: gpmA (ATE48_13465).
(5) 2-Phospho-D-glycerate <=> Phosphoenolpyruvate. 2-Phospho-D-glycerate <=> Phosphoenolpyruvate + H2O (R00658, EC 4.2.1.11). Catalysed by enolase 1/2/3: eno (ATE48_00595).
(6) Phosphoenolpyruvate => Pyruvate. ATP + Pyruvate <=> ADP + Phosphoenolpyruvate (R00200, EC 2.7.1.40). Catalysed by pyruvate kinase: ATE48_15700.

## Threonine biosynthesis, aspartate => homoserine => threonine (module M00018, complete in this genome)
(1) L-Aspartate => 4-Phospho-L-aspartate. Reaction R00480 (ATE48_19190), as in step 1 of module M00016.
(2) 4-Phospho-L-aspartate => L-Aspartate 4-semialdehyde. Reaction R02291 (ATE48_08660, ATE48_12315), as in step 2 of module M00016.
(3) L-Aspartate 4-semialdehyde => L-Homoserine. L-Homoserine + NAD+ <=> L-Aspartate 4-semialdehyde + NADH + H+ (R01773, EC 1.1.1.3). Catalysed by homoserine dehydrogenase: ATE48_01005. Alternatively: L-Homoserine + NADP+ <=> L-Aspartate 4-semialdehyde + NADPH + H+ (R01775, EC 1.1.1.3). Catalysed by homoserine dehydrogenase: ATE48_01005.
(4) L-Homoserine => O-Phospho-L-homoserine. ATP + L-Homoserine <=> ADP + O-Phospho-L-homoserine (R01771, EC 2.7.1.39). Catalysed by homoserine kinase type II: ATE48_03350.
(5) O-Phospho-L-homoserine => L-Threonine. O-Phospho-L-homoserine + H2O <=> L-Threonine + Orthophosphate (R01466, EC 4.2.3.1). Catalysed by threonine synthase: ATE48_16430.

## Pentose phosphate pathway, non-oxidative phase, fructose-6P => ribose-5P (module M00007, complete in this genome)
(1) D-Fructose 6-phosphate + D-Glyceraldehyde 3-phosphate <=> D-Erythrose 4-phosphate + D-Xylulose 5-phosphate (R01067, EC 2.2.1.1). Catalysed by transketolase: ATE48_13210, ATE48_13255.
(2) D-Erythrose 4-phosphate + D-Fructose 6-phosphate <=> Sedoheptulose 7-phosphate + D-Glyceraldehyde 3-phosphate. Sedoheptulose 7-phosphate + D-Glyceraldehyde 3-phosphate <=> D-Erythrose 4-phosphate + D-Fructose 6-phosphate (R08575, EC 2.2.1.2). Catalysed by transaldolase: ATE48_13205.
(3) Sedoheptulose 7-phosphate + D-Glyceraldehyde 3-phosphate <=> D-Ribose 5-phosphate + D-Xylulose 5-phosphate (R01641, EC 2.2.1.1). Catalysed by transketolase: ATE48_13210, ATE48_13255.
(4) D-Xylulose 5-phosphate <=> D-Ribulose 5-phosphate. D-Ribulose 5-phosphate <=> D-Xylulose 5-phosphate (R01529, EC 5.1.3.1). Catalysed by ribulose-phosphate 3-epimerase: ATE48_11980.
(5) D-Ribulose 5-phosphate <=> D-Ribose 5-phosphate. D-Ribose 5-phosphate <=> D-Ribulose 5-phosphate (R01056, EC 5.3.1.6). Catalysed by ribose 5-phosphate isomerase A: ATE48_17660.

## Serine biosynthesis, glycerate-3P => serine (module M00020, complete in this genome)
(1) 3-Phospho-D-glycerate <=> 3-Phosphonooxypyruvate. 3-Phospho-D-glycerate + NAD+ <=> 3-Phosphonooxypyruvate + NADH + H+ (R01513, EC 1.1.1.95). Catalysed by D-3-phosphoglycerate dehydrogenase / 2-oxoglutarate reductase: ATE48_04610.
(2) 3-Phosphonooxypyruvate <=> O-Phospho-L-serine. O-Phospho-L-serine + 2-Oxoglutarate <=> 3-Phosphonooxypyruvate + L-Glutamate (R04173, EC 2.6.1.52). Catalysed by phosphoserine aminotransferase: ATE48_04615.
(3) O-Phospho-L-serine => L-Serine. O-Phospho-L-serine + H2O <=> L-Serine + Orthophosphate (R00582, EC 3.1.3.3). Catalysed by phosphoserine phosphatase: ATE48_15755.

## Citrate cycle, first carbon oxidation, oxaloacetate => 2-oxoglutarate (module M00010, complete in this genome)
(1) Oxaloacetate + Acetyl-CoA => Citrate. Citrate + CoA <=> Acetyl-CoA + H2O + Oxaloacetate (R00351, EC 2.3.3.1). Catalysed by citrate synthase: gltA (ATE48_00700).
(2) Citrate => Isocitrate. Citrate <=> cis-Aconitate + H2O (R01325, EC 4.2.1.3). Catalysed by aconitate hydratase: ATE48_01535. Then: Isocitrate <=> cis-Aconitate + H2O (R01900, EC 4.2.1.3). Catalysed by aconitate hydratase: ATE48_01535. Alternatively: Citrate <=> Isocitrate (R01324, EC 4.2.1.3). Catalysed by aconitate hydratase: ATE48_01535.
(3) Isocitrate => 2-Oxoglutarate. Isocitrate + NADP+ <=> Oxalosuccinate + NADPH + H+ (R01899, EC 1.1.1.42). Catalysed by isocitrate dehydrogenase: ATE48_02900. Then: Oxalosuccinate <=> 2-Oxoglutarate + CO2 (R00268, EC 1.1.1.42). Catalysed by isocitrate dehydrogenase: ATE48_02900. Alternatively: Isocitrate + NADP+ <=> 2-Oxoglutarate + CO2 + NADPH + H+ (R00267, EC 1.1.1.42). Catalysed by isocitrate dehydrogenase: ATE48_02900.

## Proline biosynthesis, glutamate => proline (module M00015, complete in this genome)
(1) L-Glutamate => L-Glutamyl 5-phosphate. ATP + L-Glutamate <=> ADP + L-Glutamyl 5-phosphate (R00239, EC 2.7.2.11). Catalysed by glutamate 5-kinase: ATE48_09730.
(2) L-Glutamyl 5-phosphate => L-Glutamate 5-semialdehyde. L-Glutamate 5-semialdehyde + Orthophosphate + NADP+ <=> L-Glutamyl 5-phosphate + NADPH + H+ (R03313, EC 1.2.1.41). Catalysed by glutamate-5-semialdehyde dehydrogenase: proA (ATE48_09735).
(3) L-Glutamate 5-semialdehyde => (S)-1-Pyrroline-5-carboxylate. L-Glutamate 5-semialdehyde <=> (S)-1-Pyrroline-5-carboxylate + H2O (R03314). Non-enzymatic.
(4) (S)-1-Pyrroline-5-carboxylate => L-Proline. L-Proline + NADP+ <=> (S)-1-Pyrroline-5-carboxylate + NADPH + H+ (R01251, EC 1.5.1.2). Catalysed by pyrroline-5-carboxylate reductase: ATE48_15010.

## Arginine biosynthesis, ornithine => arginine (module M00844, complete in this genome)
(1) Carbamoyl phosphate + L-Ornithine => L-Citrulline. Carbamoyl phosphate + L-Ornithine <=> Orthophosphate + L-Citrulline (R01398, EC 2.1.3.3). Catalysed by ornithine carbamoyltransferase: ATE48_05615.
(2) L-Citrulline + L-Aspartate => N-(L-Arginino)succinate. ATP + L-Citrulline + L-Aspartate <=> AMP + Diphosphate + N-(L-Arginino)succinate (R01954, EC 6.3.4.5). Catalysed by argininosuccinate synthase: ATE48_09680.
(3) N-(L-Arginino)succinate => L-Arginine + Fumarate. N-(L-Arginino)succinate <=> Fumarate + L-Arginine (R01086, EC 4.3.2.1). Catalysed by argininosuccinate lyase: ATE48_05225.

## Cysteine biosynthesis, serine => cysteine (module M00021, complete in this genome)
(1) L-Serine => O-Acetyl-L-serine. L-Serine + Acetyl-CoA <=> O-Acetyl-L-serine + CoA (R00586, EC 2.3.1.30). Catalysed by serine O-acetyltransferase: ATE48_17090.
(2) O-Acetyl-L-serine + Hydrogen sulfide => L-Cysteine. O-Acetyl-L-serine + Hydrogen sulfide <=> L-Cysteine + Acetate (R00897, EC 2.5.1.47). Catalysed by cysteine synthase: ATE48_18150.

## Cysteine biosynthesis, homocysteine + serine => cysteine (module M00338, complete in this genome)
(1) L-Serine + L-Homocysteine => L-Cystathionine. L-Serine + L-Homocysteine <=> L-Cystathionine + H2O (R01290, EC 4.2.1.22). Catalysed by cystathionine beta-synthase: ATE48_15455.
(2) L-Cystathionine => L-Cysteine. L-Cystathionine + H2O <=> L-Cysteine + Ammonia + 2-Oxobutanoate (R01001, EC 4.4.1.1). Catalysed by cystathionine gamma-lyase: ATE48_15460.

## Valine/isoleucine biosynthesis, pyruvate => valine / 2-oxobutanoate => isoleucine (module M00019, partly present)
(1) Pyruvate => (S)-2-Acetolactate. (S)-2-Acetolactate + CO2 <=> 2 Pyruvate (R00226, EC 2.2.1.6). Catalysed by acetolactate synthase I/II/III large subunit: ATE48_08850, ATE48_10740.
(2) (S)-2-Acetolactate <=> 3-Hydroxy-3-methyl-2-oxobutanoic acid (R05071, EC 1.1.1.86). Catalysed by ketol-acid reductoisomerase: ATE48_10745, ATE48_15780.
(3) 3-Hydroxy-3-methyl-2-oxobutanoic acid => (R)-2,3-Dihydroxy-3-methylbutanoate. (R)-2,3-Dihydroxy-3-methylbutanoate + NADP+ <=> 3-Hydroxy-3-methyl-2-oxobutanoic acid + NADPH + H+ (R04440, EC 1.1.1.86). Catalysed by ketol-acid reductoisomerase: ATE48_10745, ATE48_15780.
* Alternative to steps 2-3: (S)-2-Acetolactate => (R)-2,3-Dihydroxy-3-methylbutanoate. (R)-2,3-Dihydroxy-3-methylbutanoate + NADP+ <=> (S)-2-Acetolactate + NADPH + H+ (R04439, EC 1.1.1.86). Catalysed by ketol-acid reductoisomerase: ATE48_10745, ATE48_15780.
(4) (R)-2,3-Dihydroxy-3-methylbutanoate => 3-Methyl-2-oxobutanoic acid. (R)-2,3-Dihydroxy-3-methylbutanoate <=> 3-Methyl-2-oxobutanoic acid + H2O (R04441, EC 4.2.1.9). Catalysed by dihydroxy-acid dehydratase: ATE48_10750.
(5) 3-Methyl-2-oxobutanoic acid <=> L-Valine. L-Valine + 2-Oxoglutarate <=> 3-Methyl-2-oxobutanoic acid + L-Glutamate (R01214, EC 2.6.1.42). Catalysed by branched-chain amino acid aminotransferase: ATE48_10710, ATE48_15085.
(6) New starting compound: 2-Oxobutanoate => (S)-2-Aceto-2-hydroxybutanoate. Pyruvate + 2-Oxobutanoate <=> (S)-2-Aceto-2-hydroxybutanoate + CO2 (R08648, EC 2.2.1.6). Catalysed by acetolactate synthase I/II/III large subunit: ATE48_08850, ATE48_10740.
(7) (S)-2-Aceto-2-hydroxybutanoate <=> (R)-3-Hydroxy-3-methyl-2-oxopentanoate (R05069, EC 1.1.1.86). Catalysed by ketol-acid reductoisomerase: ATE48_10745, ATE48_15780.
(8) (R)-3-Hydroxy-3-methyl-2-oxopentanoate => (R)-2,3-Dihydroxy-3-methylpentanoate. (R)-2,3-Dihydroxy-3-methylpentanoate + NADP+ <=> (R)-3-Hydroxy-3-methyl-2-oxopentanoate + NADPH + H+ (R05068, EC 1.1.1.86). Catalysed by ketol-acid reductoisomerase: ATE48_10745, ATE48_15780.
(9) (R)-2,3-Dihydroxy-3-methylpentanoate => (S)-3-Methyl-2-oxopentanoic acid. (R)-2,3-Dihydroxy-3-methylpentanoate <=> (S)-3-Methyl-2-oxopentanoic acid + H2O (R05070, EC 4.2.1.9). Catalysed by dihydroxy-acid dehydratase: ATE48_10750.
(10) (S)-3-Methyl-2-oxopentanoic acid <=> L-Isoleucine. L-Isoleucine + 2-Oxoglutarate <=> (S)-3-Methyl-2-oxopentanoic acid + L-Glutamate (R02199, EC 2.6.1.42). Catalysed by branched-chain amino acid aminotransferase: ATE48_10710, ATE48_15085.

## Methionine biosynthesis, aspartate => homoserine => methionine (module M00017, partly present)
(1) L-Aspartate => 4-Phospho-L-aspartate. Reaction R00480 (ATE48_19190), as in step 1 of module M00016.
(2) 4-Phospho-L-aspartate => L-Aspartate 4-semialdehyde. Reaction R02291 (ATE48_08660, ATE48_12315), as in step 2 of module M00016.
(3) L-Aspartate 4-semialdehyde => L-Homoserine. Reaction R01773 (ATE48_01005), as in step 3 of module M00018. Alternatively: Reaction R01775 (ATE48_01005), as in step 3 of module M00018.
(4) L-Homoserine => O-Succinyl-L-homoserine. Succinyl-CoA + L-Homoserine <=> CoA + O-Succinyl-L-homoserine (R01777, EC 2.3.1.46). Catalysed by homoserine O-acetyltransferase/O-succinyltransferase: metX (ATE48_05330), ATE48_08985, ATE48_14460.
(5) O-Succinyl-L-homoserine => L-Cystathionine. O-Succinyl-L-homoserine + L-Cysteine <=> L-Cystathionine + Succinate (R03260, EC 2.5.1.48). Catalysed by cystathionine gamma-synthase: ATE48_08980.
(6) From the product of step 3: L-Homoserine => O-Phospho-L-homoserine. Reaction R01771 (ATE48_03350), as in step 4 of module M00018.
(7) O-Phospho-L-homoserine => L-Cystathionine. Reaction R13363. No gene is listed for this step.
(8) L-Cystathionine => L-Homocysteine. Reaction R01286. No gene is listed for this step.
(9) L-Homocysteine => L-Methionine. 5-Methyltetrahydrofolate + L-Homocysteine <=> Tetrahydrofolate + L-Methionine (R00946, EC 2.1.1.13). Catalysed by 5-methyltetrahydrofolate--homocysteine methyltransferase: ATE48_05410, ATE48_05420.

## Shikimate pathway, phosphoenolpyruvate + erythrose-4P => chorismate (module M00022, partly present)
(1) Phosphoenolpyruvate + D-Erythrose 4-phosphate => 2-Dehydro-3-deoxy-D-arabino-heptonate 7-phosphate. Phosphoenolpyruvate + D-Erythrose 4-phosphate + H2O <=> 2-Dehydro-3-deoxy-D-arabino-heptonate 7-phosphate + Orthophosphate (R01826, EC 2.5.1.54). Catalysed by 3-deoxy-7-phosphoheptulonate synthase: ATE48_19110.
(2) 2-Dehydro-3-deoxy-D-arabino-heptonate 7-phosphate => 3-Dehydroquinate. 2-Dehydro-3-deoxy-D-arabino-heptonate 7-phosphate <=> 3-Dehydroquinate + Orthophosphate (R03083, EC 4.2.3.4). Catalysed by 3-dehydroquinate synthase: ATE48_06075.
(3) 3-Dehydroquinate => 3-Dehydroshikimate. 3-Dehydroquinate <=> 3-Dehydroshikimate + H2O (R03084, EC 4.2.1.10). Catalysed by 3-dehydroquinate dehydratase II: ATE48_18335.
(4) 3-Dehydroshikimate => Shikimate. Reaction R02413. No gene is listed for this step.
(5) Shikimate => Shikimate 3-phosphate. ATP + Shikimate <=> ADP + Shikimate 3-phosphate (R02412, EC 2.7.1.71). Catalysed by shikimate kinase: ATE48_06080.
(6) Shikimate 3-phosphate => 5-O-(1-Carboxyvinyl)-3-phosphoshikimate. Phosphoenolpyruvate + Shikimate 3-phosphate <=> Orthophosphate + 5-O-(1-Carboxyvinyl)-3-phosphoshikimate (R03460, EC 2.5.1.19). Catalysed by 3-phosphoshikimate 1-carboxyvinyltransferase: ATE48_12460.
(7) 5-O-(1-Carboxyvinyl)-3-phosphoshikimate => Chorismate. 5-O-(1-Carboxyvinyl)-3-phosphoshikimate <=> Chorismate + Orthophosphate (R01714, EC 4.2.3.5). Catalysed by chorismate synthase: ATE48_16620.

## Histidine biosynthesis, PRPP => histidine (module M00026, partly present)
(1) 5-Phospho-alpha-D-ribose 1-diphosphate => 1-(5-Phospho-D-ribosyl)-ATP. 1-(5-Phospho-D-ribosyl)-ATP + Diphosphate <=> ATP + 5-Phospho-alpha-D-ribose 1-diphosphate (R01071, EC 2.4.2.17). Catalysed by ATP phosphoribosyltransferase: ATE48_10675.
(2) 1-(5-Phospho-D-ribosyl)-ATP => Phosphoribosyl-AMP. 1-(5-Phospho-D-ribosyl)-ATP + H2O <=> Phosphoribosyl-AMP + Diphosphate (R04035, EC 3.6.1.31). Catalysed by phosphoribosyl-AMP cyclohydrolase / phosphoribosyl-ATP pyrophosphohydrolase: ATE48_10700.
(3) Phosphoribosyl-AMP => 5-(5-Phospho-D-ribosylaminoformimino)-1-(5-phosphoribosyl)-imidazole-4-carboxamide. Phosphoribosyl-AMP + H2O <=> 5-(5-Phospho-D-ribosylaminoformimino)-1-(5-phosphoribosyl)-imidazole-4-carboxamide (R04037, EC 3.5.4.19). Catalysed by phosphoribosyl-AMP cyclohydrolase / phosphoribosyl-ATP pyrophosphohydrolase: ATE48_10700.
(4) 5-(5-Phospho-D-ribosylaminoformimino)-1-(5-phosphoribosyl)-imidazole-4-carboxamide <=> N-(5'-Phospho-D-1'-ribulosylformimino)-5-amino-1-(5''-phospho-D-ribosyl)-4-imidazolecarboxamide (R04640, EC 5.3.1.16). Catalysed by phosphoribosylformimino-5-aminoimidazole carboxamide ribotide isomerase: ATE48_10690.
(5) N-(5'-Phospho-D-1'-ribulosylformimino)-5-amino-1-(5''-phospho-D-ribosyl)-4-imidazolecarboxamide => D-erythro-1-(Imidazol-4-yl)glycerol 3-phosphate. N-(5'-Phospho-D-1'-ribulosylformimino)-5-amino-1-(5''-phospho-D-ribosyl)-4-imidazolecarboxamide + L-Glutamine <=> D-erythro-1-(Imidazol-4-yl)glycerol 3-phosphate + 1-(5'-Phosphoribosyl)-5-amino-4-imidazolecarboxamide + L-Glutamate (R04558, EC 4.3.2.10). Catalysed by imidazole glycerol-phosphate synthase subunit HisF: ATE48_10695; imidazole glycerol-phosphate synthase subunit HisH: hisH (ATE48_10685).
(6) D-erythro-1-(Imidazol-4-yl)glycerol 3-phosphate => 3-(Imidazol-4-yl)-2-oxopropyl phosphate. Reaction R03457. No gene is listed for this step.
(7) 3-(Imidazol-4-yl)-2-oxopropyl phosphate => L-Histidinol phosphate. L-Histidinol phosphate + 2-Oxoglutarate <=> 3-(Imidazol-4-yl)-2-oxopropyl phosphate + L-Glutamate (R03243, EC 2.6.1.9). Catalysed by histidinol-phosphate aminotransferase: ATE48_10705.
(8) L-Histidinol phosphate => L-Histidinol. Reaction R03013. No gene is listed for this step.
(9) L-Histidinol => L-Histidinal. Reaction R03012. No gene is listed for this step.
(10) L-Histidinal => L-Histidine. Reaction R01163. No gene is listed for this step.

## Isoleucine biosynthesis, pyruvate => 2-oxobutanoate (module M00535, partly present)
(1) Pyruvate => (R)-2-Methylmalate. Reaction R07399. No gene is listed for this step.
(2) (R)-2-Methylmalate => 2-Methylmaleate. (R)-2-Methylmalate <=> 2-Methylmaleate + H2O (R03896, EC 4.2.1.35). Catalysed by 3-isopropylmalate/(R)-2-methylmalate dehydratase large subunit: ATE48_10725; 3-isopropylmalate/(R)-2-methylmalate dehydratase small subunit: ATE48_10720.
(3) 2-Methylmaleate => D-erythro-3-Methylmalate. 2-Methylmaleate + H2O <=> D-erythro-3-Methylmalate (R03898, EC 4.2.1.35). Catalysed by 3-isopropylmalate/(R)-2-methylmalate dehydratase large subunit: ATE48_10725; 3-isopropylmalate/(R)-2-methylmalate dehydratase small subunit: ATE48_10720.
(4) D-erythro-3-Methylmalate => 2-Oxobutanoate. 2-Oxobutanoate + CO2 + NADH + H+ <=> D-erythro-3-Methylmalate + NAD+ (R00994, EC 1.1.1.85). Catalysed by 3-isopropylmalate dehydrogenase: ATE48_10715.

## Phenylalanine biosynthesis, chorismate => phenylpyruvate => phenylalanine (module M00024, partly present)
(1) Chorismate => Prephenate. Reaction R01715. No gene is listed for this step.
(2) Prephenate => Phenylpyruvate. Prephenate <=> Phenylpyruvate + H2O + CO2 (R01373, EC 4.2.1.51). Catalysed by prephenate dehydratase: ATE48_05115.
(3) Phenylpyruvate => L-Phenylalanine. L-Phenylalanine + 2-Oxoglutarate <=> Phenylpyruvate + L-Glutamate (R00694, EC 2.6.1.1, 2.6.1.57, 2.6.1.9). Catalysed by aspartate aminotransferase: ATE48_14295; histidinol-phosphate aminotransferase: ATE48_10705; aromatic-amino-acid transaminase: ATE48_06640.

## Tyrosine biosynthesis, chorismate => HPP => tyrosine (module M00025, partly present)
(1) Chorismate => Prephenate. Reaction R01715. No gene is listed for this step.
(2) Prephenate => 3-(4-Hydroxyphenyl)pyruvate. Prephenate + NAD+ <=> 3-(4-Hydroxyphenyl)pyruvate + CO2 + NADH + H+ (R01728, EC 1.3.1.12). Catalysed by cyclohexadieny/prephenate dehydrogenase: ATE48_05320.
(3) 3-(4-Hydroxyphenyl)pyruvate => L-Tyrosine. L-Tyrosine + 2-Oxoglutarate <=> 3-(4-Hydroxyphenyl)pyruvate + L-Glutamate (R00734, EC 2.6.1.1, 2.6.1.57, 2.6.1.9). Catalysed by aspartate aminotransferase: ATE48_14295; histidinol-phosphate aminotransferase: ATE48_10705; aromatic-amino-acid transaminase: ATE48_06640.

## Tyrosine biosynthesis, chorismate => arogenate => tyrosine (module M00040, partly present)
(1) Chorismate => Prephenate. Reaction R01715. No gene is listed for this step.
(2) Prephenate => L-Arogenate. Oxaloacetate + L-Arogenate <=> L-Aspartate + Prephenate (R01731, EC 2.6.1.57). Catalysed by aromatic-amino-acid transaminase: ATE48_06640.
(3) L-Arogenate => L-Tyrosine. L-Arogenate + NAD+ <=> L-Tyrosine + CO2 + NADH + H+ (R00732, EC 1.3.1.43). Catalysed by cyclohexadieny/prephenate dehydrogenase: ATE48_05320.

## Further reactions
* N-Acetyl-L-citrulline => L-Citrulline. N-Acetyl-L-citrulline + H2O <=> Acetate + L-Citrulline (R09107, EC 3.5.1.16). Catalysed by acetylornithine deacetylase: ATE48_05910.
* L-Threonine => 2-Oxobutanoate. L-Threonine <=> 2-Oxobutanoate + Ammonia (R00996, EC 4.3.1.19). Catalysed by threonine dehydratase: ATE48_01310.
* L-Methionine => S-Adenosyl-L-methionine. Orthophosphate + Diphosphate + S-Adenosyl-L-methionine <=> ATP + L-Methionine + H2O (R00177, EC 2.5.1.6). Catalysed by S-adenosylmethionine synthetase: ATE48_10045.
* L-Arginine => L-Ornithine + Urea. L-Arginine + H2O <=> L-Ornithine + Urea (R00551, EC 3.5.3.1). Catalysed by arginase: ATE48_12735.
* D-Fructose 1,6-bisphosphate <=> D-Glyceraldehyde 3-phosphate. D-Fructose 1,6-bisphosphate <=> Glycerone phosphate + D-Glyceraldehyde 3-phosphate (R01068, EC 4.1.2.13). Catalysed by fructose-bisphosphate aldolase, class I: ATE48_06360.
* L-Arogenate => L-Phenylalanine. L-Arogenate <=> L-Phenylalanine + H2O + CO2 (R00691, EC 4.2.1.51). Catalysed by prephenate dehydratase: ATE48_05115.
* D-Ribose 5-phosphate => 5-Phospho-alpha-D-ribose 1-diphosphate. ATP + D-Ribose 5-phosphate <=> AMP + 5-Phospho-alpha-D-ribose 1-diphosphate (R01049, EC 2.7.6.1). Catalysed by ribose-phosphate pyrophosphokinase: ATE48_06765, ATE48_14975.
* 3-Methyl-2-oxobutanoic acid => alpha-Isopropylmalate. alpha-Isopropylmalate + CoA <=> Acetyl-CoA + 3-Methyl-2-oxobutanoic acid + H2O (R01213, EC 2.3.3.13). Catalysed by 2-isopropylmalate synthase: ATE48_10730.
* alpha-Isopropylmalate => (2R,3S)-3-Isopropylmalate. (2R,3S)-3-Isopropylmalate <=> alpha-Isopropylmalate (R10170, EC 4.2.1.33). Catalysed by 3-isopropylmalate/(R)-2-methylmalate dehydratase large subunit: ATE48_10725; 3-isopropylmalate/(R)-2-methylmalate dehydratase small subunit: ATE48_10720.
* (2R,3S)-3-Isopropylmalate => 4-Methyl-2-oxopentanoate. (2R,3S)-3-Isopropylmalate + NAD+ <=> 4-Methyl-2-oxopentanoate + CO2 + NADH + H+ (R10052, EC 1.1.1.85). Catalysed by 3-isopropylmalate dehydrogenase: ATE48_10715.
* L-Aspartate <=> Oxaloacetate. L-Aspartate + 2-Oxoglutarate <=> Oxaloacetate + L-Glutamate (R00355, EC 2.6.1.1). Catalysed by aspartate aminotransferase: ATE48_14295.
* L-Aspartate => L-Asparagine. ATP + L-Aspartate + L-Glutamine + H2O <=> AMP + Diphosphate + L-Asparagine + L-Glutamate (R00578, EC 6.3.5.4). Catalysed by asparagine synthase (glutamine-hydrolysing): ATE48_05835, ATE48_08230, ATE48_13495.
* L-Glutamate => L-Glutamine. ATP + L-Glutamate + Ammonia <=> ADP + Orthophosphate + L-Glutamine (R00253, EC 6.3.1.2). Catalysed by glutamine synthetase: glnA (ATE48_00120), ATE48_09335, ATE48_09375.
* L-Glutamine => L-Glutamate. 2 L-Glutamate + NADP+ <=> L-Glutamine + 2-Oxoglutarate + NADPH + H+ (R00114, EC 1.4.1.13). Catalysed by glutamate synthase (NADPH) large chain: ATE48_06250; glutamate synthase (NADPH) small chain: ATE48_06255.
* L-Threonine <=> Glycine. L-Threonine <=> Glycine + Acetaldehyde (R00751, EC 4.1.2.48). Catalysed by threonine aldolase: ATE48_05490.
* Glycine <=> L-Serine. 5,10-Methylenetetrahydrofolate + Glycine + H2O <=> Tetrahydrofolate + L-Serine (R00945, EC 2.1.2.1). Catalysed by glycine hydroxymethyltransferase: glyA (ATE48_01155).
* L-Serine => Pyruvate. L-Serine <=> Pyruvate + Ammonia (R00220, EC 4.3.1.17, 4.3.1.19). Catalysed by L-serine dehydratase: ATE48_17675; threonine dehydratase: ATE48_01310.
* (S)-1-Pyrroline-5-carboxylate => L-Proline. L-Proline + NAD+ <=> (S)-1-Pyrroline-5-carboxylate + NADH + H+ (R01248, EC 1.5.1.2). Catalysed by pyrroline-5-carboxylate reductase: ATE48_15010.
* O-Phospho-L-serine => L-Cysteine. O-Phospho-L-serine + Hydrogen sulfide <=> L-Cysteine + Orthophosphate (R07274, EC 2.5.1.47). Catalysed by cysteine synthase: ATE48_18150.
* L-Leucine <=> 4-Methyl-2-oxopentanoate. L-Leucine + 2-Oxoglutarate <=> 4-Methyl-2-oxopentanoate + L-Glutamate (R01090, EC 2.6.1.42). Catalysed by branched-chain amino acid aminotransferase: ATE48_10710, ATE48_15085.

## Modules complete in this genome
* Serine biosynthesis, glycerate-3P => serine (M00020)
* Cysteine biosynthesis, serine => cysteine (M00021)
* Tryptophan biosynthesis, chorismate => tryptophan (M00023)
* Ornithine biosynthesis, glutamate => ornithine (M00028)
* Cysteine biosynthesis, homocysteine + serine => cysteine (M00338)
* Citrate cycle, first carbon oxidation, oxaloacetate => 2-oxoglutarate (M00010)
* Glycolysis, core module involving three-carbon compounds (M00002)
* PRPP biosynthesis, ribose-5P => PRPP (M00005)
* Pentose phosphate pathway, non-oxidative phase, fructose-6P => ribose-5P (M00007)
* Proline biosynthesis, glutamate => proline (M00015)
* Lysine biosynthesis, succinyl-DAP pathway, aspartate => lysine (M00016)
* Threonine biosynthesis, aspartate => homoserine => threonine (M00018)
* Leucine biosynthesis, 2-oxoisovalerate => 2-oxoisocaproate (M00432)
* Arginine biosynthesis, ornithine => arginine (M00844)
